SGB_006 (petemeng/metagenomics-best-practices): bacterial bioluminescence
Organism: an organism or community that the file does not name
7 reactions and 2 genes.

1. FMNH2:NAD+ oxidoreductase, EC 1.5.1.42
   2 H+ + NADH + FMN => NAD + FMNH2  (cytosol)

2. Dodecanoyl-[acyl-carrier-protein] hydrolase, EC 3.1.2.21
   H2O + Dodecanoyl-ACP => H+ + ACP + ddca  (cytosol)
   Genes: SGB_006__k141_6184_4 or SGB_006__k141_8235_1

3. fatty-acyl-ACP hydrolase, EC 3.1.2.14
   H2O + Decanoyl-ACP => H+ + ACP + Decanoate  (cytosol)

4. fatty-acyl-ACP hydrolase, EC 3.1.2.14
   H2O + Myristoyl-ACP => H+ + ACP + Myristic acid  (cytosol)

5. fatty-acyl-ACP hydrolase, EC 3.1.2.14
   H2O + Octanoyl-ACP => H+ + ACP + octanoate  (cytosol)

6. fatty-acyl-ACP hydrolase, EC 3.1.2.14
   H2O + Octadecanoyl-ACP => H+ + ACP + ocdca  (cytosol)

7. RXN-9548, EC 3.1.2.14
   H2O + Stearoyl-[acyl-carrier protein] => H+ + ACP + ocdca  (cytosol)

Genes: SGB_006__k141_6184_4, SGB_006__k141_8235_1